# Metabolic pathways - Klebsiella pneumoniae subsp. rhinoscleromatis SB3432 (part 11 of 11)
KEGG pathway kpr01100
Organism: Klebsiella pneumoniae subsp. rhinoscleromatis SB3432 (Prokaryotes > Bacteria > Enterobacteria > Klebsiella)
Projected from a reference pathway through KEGG orthologs, so not all of it need apply to this organism.

## Further reactions
* 2-Carboxy-2,5-dihydro-5-oxofuran-2-acetate <=> 3-Carboxy-cis,cis-muconate (R03307, EC 5.5.1.2). Catalysed by 3-carboxy-cis,cis-muconate cycloisomerase: pcaB (KPR_2769).
* 3-Carboxy-cis,cis-muconate <=> 3,4-Dihydroxybenzoate. 3,4-Dihydroxybenzoate + Oxygen <=> 3-Carboxy-cis,cis-muconate (R01631, EC 1.13.11.3). Catalysed by protocatechuate 3,4-dioxygenase, alpha subunit: pcaG (KPR_2986); protocatechuate 3,4-dioxygenase, beta subunit: pcaH (KPR_2985).
* (R)-3-(4-Hydroxyphenyl)lactate <=> 3-(4-Hydroxyphenyl)pyruvate. (R)-3-(4-Hydroxyphenyl)lactate + NAD+ <=> 3-(4-Hydroxyphenyl)pyruvate + NADH + H+ (R03337, EC 1.1.1.237). Catalysed by hydroxycarboxylate dehydrogenase B: ybiC.
* (R)-3-(4-Hydroxyphenyl)lactate <=> 3-(4-Hydroxyphenyl)pyruvate. (R)-3-(4-Hydroxyphenyl)lactate + NADP+ <=> 3-(4-Hydroxyphenyl)pyruvate + NADPH + H+ (R03339, EC 1.1.1.237). Catalysed by hydroxycarboxylate dehydrogenase B: ybiC.
* 3-(2,3-Dihydroxyphenyl)propanoate <=> 2-Hydroxy-6-oxonona-2,4-diene-1,9-dioate. 3-(2,3-Dihydroxyphenyl)propanoate + Oxygen <=> 2-Hydroxy-6-oxonona-2,4-diene-1,9-dioate (R04376, EC 1.13.11.16). Catalysed by 2,3-dihydroxyphenylpropionate 1,2-dioxygenase: mhpB.
* 2-Carboxy-2,5-dihydro-5-oxofuran-2-acetate <=> 2-Oxo-2,3-dihydrofuran-5-acetate. 2-Carboxy-2,5-dihydro-5-oxofuran-2-acetate <=> 2-Oxo-2,3-dihydrofuran-5-acetate + CO2 (R03470, EC 4.1.1.44). Catalysed by 4-carboxymuconolactone decarboxylase: unnamed protein product (KPR_0195), unnamed protein product (KPR_2541), unnamed protein product (KPR_2767).
* 2',3'-Cyclic AMP <=> 3'-AMP. 2',3'-Cyclic AMP + H2O <=> 3'-AMP (R03537, EC 3.1.4.16). Catalysed by 2',3'-cyclic-nucleotide 2'-phosphodiesterase / 3'-nucleotidase: cpdB (KPR_0583).
* 3'-AMP <=> Adenosine. 3'-AMP + H2O <=> Adenosine + Orthophosphate (R01562, EC 3.1.3.6). Catalysed by 2',3'-cyclic-nucleotide 2'-phosphodiesterase / 3'-nucleotidase: cpdB; 5'/3'-nucleotidase: surE.
* 2',3'-Cyclic UMP <=> 3'-UMP. 2',3'-Cyclic UMP + H2O <=> 3'-UMP (R03538, EC 3.1.4.16). Catalysed by 2',3'-cyclic-nucleotide 2'-phosphodiesterase / 3'-nucleotidase: cpdB.
* 3'-UMP <=> Uridine. 3'-UMP + H2O <=> Uridine + Orthophosphate (R01877, EC 3.1.3.6). Catalysed by 2',3'-cyclic-nucleotide 2'-phosphodiesterase / 3'-nucleotidase: cpdB; 5'/3'-nucleotidase: surE.
* Carbamate <=> Carbamoyl phosphate. ATP + Carbamate <=> ADP + Carbamoyl phosphate (R01395, EC 6.3.5.5). Catalysed by carbamoyl-phosphate synthase large subunit: carB; carbamoyl-phosphate synthase small subunit: carA.
* D-Allose 6-phosphate <=> D-Allulose 6-phosphate (R09030, EC 5.3.1.6). Catalysed by ribose 5-phosphate isomerase B: unnamed protein product.
* D-Allulose 6-phosphate <=> D-Fructose 6-phosphate (R09031, EC 5.1.3.-). Catalysed by D-allulose-6-phosphate 3-epimerase: alsE (KPR_2604).
* L-Selenocysteine <=> L-Alanine + Hydrogen selenide. L-Selenocysteine + Reduced acceptor <=> Hydrogen selenide + L-Alanine + Acceptor (R03599, EC 4.4.1.16). Catalysed by cysteine desulfurase / selenocysteine lyase: sufS (KPR_2682).
* Hydrogen selenide <=> Selenophosphoric acid. ATP + Hydrogen selenide + H2O <=> AMP + Selenophosphoric acid + Orthophosphate (R03595, EC 2.7.9.3). Catalysed by selenide, water dikinase: selD (KPR_2252).
* Selenophosphoric acid <=> L-Selenocysteinyl-tRNA(Sec). L-Seryl-tRNA(Sec) + Selenophosphoric acid <=> L-Selenocysteinyl-tRNA(Sec) + Orthophosphate (R08219, EC 2.9.1.1). Catalysed by L-seryl-tRNA(Ser) seleniumtransferase: unnamed protein product (KPR_0614), selA (KPR_4976).
* Linoleate <=> Phosphatidylcholine. Phosphatidylcholine + H2O <=> 1-Acyl-sn-glycero-3-phosphocholine + Linoleate (R07064, EC 3.1.1.4). Catalysed by phospholipase A1/A2: pldA.
* Glutaminyl-tRNA <=> L-Glutamine. ATP + L-Glutamine + tRNA(Gln) <=> AMP + Diphosphate + Glutaminyl-tRNA (R03652, EC 6.1.1.18). Catalysed by glutaminyl-tRNA synthetase: glnS (KPR_3878).
* Aminoacetone <=> Methylglyoxal. Aminoacetone + H2O + Oxygen <=> Methylglyoxal + Ammonia + Hydrogen peroxide (R02529, EC 1.4.3.21). Catalysed by primary-amine oxidase: maoA.
* Phylloquinone <=> Phylloquinol. Phylloquinone + NADH + H+ <=> Phylloquinol + NAD+ (R03816, EC 1.6.5.2). Catalysed by NAD(P)H dehydrogenase (quinone): unnamed protein product; NAD(P)H dehydrogenase (quinone): wrbA; NAD(P)H dehydrogenase (quinone): unnamed protein product.
* 2',3'-Cyclic CMP <=> 3'-CMP. 2',3'-Cyclic CMP + H2O <=> 3'-CMP (R03929, EC 3.1.4.16). Catalysed by 2',3'-cyclic-nucleotide 2'-phosphodiesterase / 3'-nucleotidase: cpdB.
* 3'-CMP <=> Cytidine. 3'-CMP + H2O <=> Cytidine + Orthophosphate (R02370, EC 3.1.3.6). Catalysed by 2',3'-cyclic-nucleotide 2'-phosphodiesterase / 3'-nucleotidase: cpdB; 5'/3'-nucleotidase: surE.
* 3-Hydroxyisovaleryl-CoA <=> 3-Methylcrotonyl-CoA. 3-Hydroxyisovaleryl-CoA <=> 3-Methylcrotonyl-CoA + H2O (R04137, EC 4.2.1.17). Catalysed by enoyl-CoA hydratase: paaF; 3-hydroxyacyl-CoA dehydrogenase / enoyl-CoA hydratase / 3-hydroxybutyryl-CoA epimerase: fadJ; 3-hydroxyacyl-CoA dehydrogenase / enoyl-CoA hydratase / 3-hydroxybutyryl-CoA epimerase / enoyl-CoA isomerase: fadB.
* 2-Aminoethylphosphonate <=> Phosphonoacetaldehyde. 2-Aminoethylphosphonate + Pyruvate <=> Phosphonoacetaldehyde + L-Alanine (R04152, EC 2.6.1.37). Catalysed by 2-aminoethylphosphonate-pyruvate transaminase: phnW (KPR_0043).
* alpha-D-Galactosyl-(1->4)-beta-D-galactosyl-(1->4)-beta-D-glucosyl-(1<->1)-ceramide <=> Lactosylceramide. alpha-D-Galactosyl-(1->4)-beta-D-galactosyl-(1->4)-beta-D-glucosyl-(1<->1)-ceramide + H2O <=> D-Galactose + Lactosylceramide (R03618, EC 3.2.1.22). Catalysed by alpha-galactosidase: melA; alpha-galactosidase: rafA.
* (2S,3S)-3-Hydroxy-2-methylbutanoyl-CoA <=> 2-Methylacetoacetyl-CoA. (2S,3S)-3-Hydroxy-2-methylbutanoyl-CoA + NAD+ <=> 2-Methylacetoacetyl-CoA + NADH + H+ (R04203, EC 1.1.1.35). Catalysed by 3-hydroxyacyl-CoA dehydrogenase / enoyl-CoA hydratase / 3-hydroxybutyryl-CoA epimerase: fadJ; 3-hydroxyacyl-CoA dehydrogenase / enoyl-CoA hydratase / 3-hydroxybutyryl-CoA epimerase / enoyl-CoA isomerase: fadB.
* (2S,3S)-3-Hydroxy-2-methylbutanoyl-CoA <=> 2-Methylbut-2-enoyl-CoA. (2S,3S)-3-Hydroxy-2-methylbutanoyl-CoA <=> 2-Methylbut-2-enoyl-CoA + H2O (R04204, EC 4.2.1.17). Catalysed by enoyl-CoA hydratase: paaF; 3-hydroxyacyl-CoA dehydrogenase / enoyl-CoA hydratase / 3-hydroxybutyryl-CoA epimerase: fadJ; 3-hydroxyacyl-CoA dehydrogenase / enoyl-CoA hydratase / 3-hydroxybutyryl-CoA epimerase / enoyl-CoA isomerase: fadB.
* (1E)-4-Oxobut-1-ene-1,2,4-tricarboxylate <=> (1E,3E)-4-Hydroxybuta-1,3-diene-1,2,4-tricarboxylate (R07839, EC 5.3.2.8). Catalysed by 4-oxalomesaconate tautomerase: unnamed protein product (KPR_0060).
* 4-Hydroxyphenylethanol <=> 4-Hydroxyphenylacetaldehyde. 4-Hydroxyphenylethanol + NAD+ <=> 4-Hydroxyphenylacetaldehyde + NADH + H+ (R04304, EC 1.1.1.90). Catalysed by aryl-alcohol dehydrogenase: unnamed protein product.
* 4-Carboxy-4-hydroxy-2-oxoadipate <=> (1E)-4-Oxobut-1-ene-1,2,4-tricarboxylate. 4-Carboxy-4-hydroxy-2-oxoadipate <=> (1E)-4-Oxobut-1-ene-1,2,4-tricarboxylate + H2O (R04478, EC 4.2.1.83). Catalysed by 4-oxalomesaconate hydratase: unnamed protein product (KPR_0058).
* 3-(3-Hydroxyphenyl)propanoic acid <=> 3-(2,3-Dihydroxyphenyl)propanoate. 3-(3-Hydroxyphenyl)propanoic acid + Oxygen + NADH + H+ <=> 3-(2,3-Dihydroxyphenyl)propanoate + H2O + NAD+ (R06786, EC 1.14.13.127). Catalysed by 3-(3-hydroxy-phenyl)propionate hydroxylase: unnamed protein product.
* Phenylpropanoate <=> cis-3-(Carboxy-ethyl)-3,5-cyclo-hexadiene-1,2-diol. Phenylpropanoate + Oxygen + NADH + H+ <=> cis-3-(Carboxy-ethyl)-3,5-cyclo-hexadiene-1,2-diol + NAD+ (R06782, EC 1.14.12.19). Catalysed by 3-phenylpropionate/trans-cinnamate dioxygenase ferredoxin reductase component: unnamed protein product.
* L-Selenocysteine <=> L-Selenocystathionine. O-Phosphorylhomoserine + L-Selenocysteine <=> L-Selenocystathionine + Orthophosphate (R04944, EC 2.5.1.48). Catalysed by cystathionine gamma-synthase: metB.
* L-Selenocystathionine <=> Selenohomocysteine. L-Selenocystathionine + H2O <=> Selenohomocysteine + Ammonia + Pyruvate (R04941, EC 4.4.1.13). Catalysed by cysteine-S-conjugate beta-lyase: metC; cysteine-S-conjugate beta-lyase: malY.
* Selenohomocysteine <=> L-Selenomethionine. Selenohomocysteine + 5-Methyltetrahydropteroyltri-L-glutamate <=> L-Selenomethionine + Tetrahydropteroyltri-L-glutamate (R09365, EC 2.1.1.13, 2.1.1.14). Catalysed by 5-methyltetrahydrofolate--homocysteine methyltransferase: metH; 5-methyltetrahydropteroyltriglutamate--homocysteine methyltransferase: metE, unnamed protein product.
* L-Selenomethionine <=> Selenomethionyl-tRNA(Met). ATP + L-Selenomethionine + tRNA(Met) <=> AMP + Diphosphate + Selenomethionyl-tRNA(Met) (R04773, EC 6.1.1.10). Catalysed by methionyl-tRNA synthetase: metG (KPR_1539).
* L-Selenocysteine <=> L-Selenocystathionine. O-Succinyl-L-homoserine + L-Selenocysteine <=> L-Selenocystathionine + Succinate (R04946, EC 2.5.1.48). Catalysed by cystathionine gamma-synthase: metB.
* 2',3'-Cyclic GMP <=> Guanosine 3'-phosphate. 2',3'-Cyclic GMP + H2O <=> Guanosine 3'-phosphate (R05135, EC 3.1.4.16). Catalysed by 2',3'-cyclic-nucleotide 2'-phosphodiesterase / 3'-nucleotidase: cpdB.
* Guanosine 3'-phosphate <=> Guanosine. Guanosine 3'-phosphate + H2O <=> Guanosine + Orthophosphate (R02148, EC 3.1.3.6). Catalysed by 2',3'-cyclic-nucleotide 2'-phosphodiesterase / 3'-nucleotidase: cpdB; 5'/3'-nucleotidase: surE.
* trans-3-Chloroallyl aldehyde <=> trans-3-Chloro-2-propene-1-ol. trans-3-Chloro-2-propene-1-ol + NAD+ <=> trans-3-Chloroallyl aldehyde + NADH + H+ (R05233, EC 1.1.1.1). Catalysed by alcohol dehydrogenase: unnamed protein product; S-(hydroxymethyl)glutathione dehydrogenase / alcohol dehydrogenase: unnamed protein product; acetaldehyde dehydrogenase / alcohol dehydrogenase: adhE.
* cis-3-Chloroallyl aldehyde <=> cis-3-Chloro-2-propene-1-ol. cis-3-Chloro-2-propene-1-ol + NAD+ <=> cis-3-Chloroallyl aldehyde + NADH + H+ (R05234, EC 1.1.1.1). Catalysed by alcohol dehydrogenase: unnamed protein product; S-(hydroxymethyl)glutathione dehydrogenase / alcohol dehydrogenase: unnamed protein product; acetaldehyde dehydrogenase / alcohol dehydrogenase: adhE.
* cis-2-Chloro-4-carboxymethylenebut-2-en-1,4-olide <=> 2-Chloromaleylacetate. cis-2-Chloro-4-carboxymethylenebut-2-en-1,4-olide + H2O <=> 2-Chloromaleylacetate (R05511, EC 3.1.1.45). Catalysed by carboxymethylenebutenolidase: unnamed protein product.
* D-Arabitol <=> D-Xylulose. D-Arabitol + NAD+ <=> D-Xylulose + NADH + H+ (R05604, EC 1.1.1.11). Catalysed by D-arabinitol 4-dehydrogenase: dalD.
* D-Galactarate <=> 5-Dehydro-4-deoxy-D-glucarate. D-Galactarate <=> 5-Dehydro-4-deoxy-D-glucarate + H2O (R05608, EC 4.2.1.42). Catalysed by galactarate dehydratase: unnamed protein product (KPR_4747).
* Reduced riboflavin <=> Riboflavin. Reduced riboflavin + NADP+ <=> Riboflavin + NADPH + H+ (R05707, EC 1.5.1.41). Catalysed by NAD(P)H-flavin reductase: fre.
* Cobalt-precorrin 3 <=> Cobalt-precorrin 4. Cobalt-precorrin 3 + S-Adenosyl-L-methionine <=> Cobalt-precorrin 4 + S-Adenosyl-L-homocysteine (R05809, EC 2.1.1.131). Catalysed by precorrin-3B C17-methyltransferase / cobalt-factor III methyltransferase: cbiH.
* D-Sorbitol <=> Sorbitol 6-phosphate. Protein N(pi)-phospho-L-histidine + D-Sorbitol <=> Protein histidine + Sorbitol 6-phosphate (R05820, EC 2.7.1.198). Catalysed by glucitol/sorbitol PTS system EIIA component: unnamed protein product (KPR_1251), unnamed protein product (KPR_2167); glucitol/sorbitol PTS system EIIB component: srlE (KPR_1252); glucitol/sorbitol PTS system EIIC component: unnamed protein product (KPR_1253).
* Sorbitol 6-phosphate <=> Sorbose 1-phosphate. Sorbitol 6-phosphate + NADP+ <=> Sorbose 1-phosphate + NADPH + H+ (R03234, EC 1.1.1.-). Catalysed by L-sorbose 1-phosphate reductase: unnamed protein product.
* Sorbitol 6-phosphate <=> D-Fructose 6-phosphate. Sorbitol 6-phosphate + NAD+ <=> D-Fructose 6-phosphate + NADH + H+ (R07133, EC 1.1.1.140). Catalysed by sorbitol-6-phosphate 2-dehydrogenase: sorD (KPR_0390), srlD (KPR_1250).
* L-Allothreonine <=> Glycine. L-Allothreonine <=> Glycine + Acetaldehyde (R06171, EC 4.1.2.48). Catalysed by threonine aldolase: ltaE.
* (R,R)-Tartaric acid <=> 2-Hydroxy-3-oxosuccinate. (R,R)-Tartaric acid + NAD+ <=> 2-Hydroxy-3-oxosuccinate + NADH + H+ (R06180, EC 1.1.1.93). Catalysed by tartrate dehydrogenase/decarboxylase / D-malate dehydrogenase: ttuC.
* 1-(1-Alkenyl)-sn-glycero-3-phosphoethanolamine <=> O-1-Alk-1-enyl-2-acyl-sn-glycero-3-phosphoethanolamine. O-1-Alk-1-enyl-2-acyl-sn-glycero-3-phosphoethanolamine + H2O <=> 1-(1-Alkenyl)-sn-glycero-3-phosphoethanolamine + Carboxylate (R07379, EC 3.1.1.4). Catalysed by phospholipase A1/A2: pldA.
* (R)-Lipoate <=> Lipoyl-AMP. ATP + (R)-Lipoate <=> Diphosphate + Lipoyl-AMP (R07770, EC 6.3.1.20). Catalysed by lipoate---protein ligase: lplA.
* 2-Fluorobenzoate <=> 2-Fluorocyclohexadiene-cis,cis-1,2-diol-1-carboxylate. 2-Fluorobenzoate + NADH + H+ + Oxygen <=> 2-Fluorocyclohexadiene-cis,cis-1,2-diol-1-carboxylate + NAD+ (R08100, EC 1.14.12.10). Catalysed by benzoate/toluate 1,2-dioxygenase subunit alpha: unnamed protein product; benzoate/toluate 1,2-dioxygenase subunit beta: benB; benzoate/toluate 1,2-dioxygenase reductase component: benC.
* 3-Fluorobenzoate <=> 5-Fluorocyclohexadiene-cis,cis-1,2-diol-1-carboxylate. 3-Fluorobenzoate + NADH + H+ + Oxygen <=> 5-Fluorocyclohexadiene-cis,cis-1,2-diol-1-carboxylate + NAD+ (R08109, EC 1.14.12.10). Catalysed by benzoate/toluate 1,2-dioxygenase subunit alpha: unnamed protein product; benzoate/toluate 1,2-dioxygenase subunit beta: benB; benzoate/toluate 1,2-dioxygenase reductase component: benC.
* 5-Fluorocyclohexadiene-cis,cis-1,2-diol-1-carboxylate <=> 4-Fluorocatechol. 5-Fluorocyclohexadiene-cis,cis-1,2-diol-1-carboxylate + NAD+ <=> 4-Fluorocatechol + NADH + CO2 + H+ (R08112, EC 1.3.1.25). Catalysed by dihydroxycyclohexadiene carboxylate dehydrogenase: benD.
* 4-Fluoromuconolactone <=> 2-Maleylacetate. 4-Fluoromuconolactone + H2O <=> 2-Maleylacetate + Hydrofluoric acid (R08121, EC 3.1.1.45). Catalysed by carboxymethylenebutenolidase: unnamed protein product.
* 4-Fluorobenzoate <=> 4-Fluorocyclohexadiene-cis,cis-1,2-diol-1-carboxylate. 4-Fluorobenzoate + NADH + H+ + Oxygen <=> 4-Fluorocyclohexadiene-cis,cis-1,2-diol-1-carboxylate + NAD+ (R08110, EC 1.14.12.10). Catalysed by benzoate/toluate 1,2-dioxygenase subunit alpha: unnamed protein product; benzoate/toluate 1,2-dioxygenase subunit beta: benB; benzoate/toluate 1,2-dioxygenase reductase component: benC.
* 4-Fluorocyclohexadiene-cis,cis-1,2-diol-1-carboxylate <=> 4-Fluorocatechol. 4-Fluorocyclohexadiene-cis,cis-1,2-diol-1-carboxylate + NAD+ <=> 4-Fluorocatechol + NADH + CO2 + H+ (R08113, EC 1.3.1.25). Catalysed by dihydroxycyclohexadiene carboxylate dehydrogenase: benD.
* FADH2 <=> FAD. FADH2 + NAD+ <=> FAD + NADH + H+ (R09748, EC 1.5.1.36). Catalysed by flavin reductase (NADH): hpaC.
* Reduced riboflavin <=> Riboflavin. Reduced riboflavin + NAD+ <=> Riboflavin + NADH + H+ (R09750, EC 1.5.1.36, 1.5.1.41). Catalysed by flavin reductase (NADH): hpaC; NAD(P)H-flavin reductase: fre.
* 1D-chiro-Inositol <=> 1-Keto-D-chiro-inositol. 1D-chiro-Inositol + NAD+ <=> 1-Keto-D-chiro-inositol + NADH + H+ (R09951, EC 1.1.1.369). Catalysed by myo-inositol 2-dehydrogenase / D-chiro-inositol 1-dehydrogenase: iolG, unnamed protein product.
* 1-Keto-D-chiro-inositol <=> 2,4,6/3,5-Pentahydroxycyclohexanone (R09952, EC 5.3.99.11). Catalysed by 2-keto-myo-inositol isomerase: unnamed protein product (KPR_0646).
* Linamarin <=> Acetone cyanohydrin. Linamarin + H2O <=> Acetone cyanohydrin + beta-D-Glucose (R10040, EC 3.2.1.21). Catalysed by beta-glucosidase: unnamed protein product.
* Biotin sulfoxide <=> Biotin. Biotin sulfoxide + NADPH + H+ <=> Biotin + NADP+ + H2O (R10127, EC 1.-.-.-). Catalysed by biotin/methionine sulfoxide reductase: unnamed protein product (KPR_3934), unnamed protein product (KPR_3935), unnamed protein product (KPR_5006).
* Propane-1,2-diol <=> Hydroxyacetone. Propane-1,2-diol + NAD+ <=> Hydroxyacetone + NADH + H+ (R10717, EC 1.1.1.6). Catalysed by glycerol dehydrogenase: gldA, dhaD.
* L-Allothreonine <=> L-2-Amino-3-oxobutanoic acid. L-Allothreonine + NADP+ <=> L-2-Amino-3-oxobutanoic acid + NADPH + H+ (R10851, EC 1.1.1.381). Catalysed by 3-hydroxy acid dehydrogenase / malonic semialdehyde reductase: ydfG.
* (S)-2-Aminobutanoate <=> 2-Oxobutanoate. (S)-2-Aminobutanoate + 2-Oxoglutarate <=> 2-Oxobutanoate + L-Glutamate (R10991, EC 2.6.1.42). Catalysed by branched-chain amino acid aminotransferase: ilvE.
* (S)-2-Aminobutanoate <=> gamma-L-Glutamyl-L-2-aminobutyrate. ATP + L-Glutamate + (S)-2-Aminobutanoate <=> ADP + Orthophosphate + gamma-L-Glutamyl-L-2-aminobutyrate (R10993, EC 6.3.2.2). Catalysed by glutamate---cysteine ligase: gshA.
* gamma-L-Glutamyl-L-2-aminobutyrate <=> Ophthalmate. ATP + gamma-L-Glutamyl-L-2-aminobutyrate + Glycine <=> ADP + Orthophosphate + Ophthalmate (R10994, EC 6.3.2.3). Catalysed by glutathione synthase: gshB.
* (R)-Lipoate <=> Enzyme N6-(lipoyl)lysine. ATP + (R)-Lipoate + [Lipoyl-carrier protein]-L-lysine <=> Protein N6-(lipoyl)lysine + AMP + Diphosphate (R11143, EC 6.3.1.20). Catalysed by lipoate---protein ligase: lplA.
* Oxamate <=> Oxalate. Oxamate + H2O <=> Oxalate + Ammonia (R11617, EC 3.5.1.126). Catalysed by oxamate amidohydrolase: unnamed protein product (KPR_2435).
* H. pylori KDO2-lipid IVA <=> Stearoyl-KDO2-lipid IVA. Octadecanoyl-[acyl-carrier protein] + H. pylori KDO2-lipid IVA <=> Stearoyl-KDO2-lipid IVA + Acyl-carrier protein (R12193, EC 2.3.1.-). Catalysed by Kdo2-lipid IVA lauroyltransferase/acyltransferase: htrB.
* (R)-Lipoate <=> Lipoylprotein. ATP + (R)-Lipoate + Glycine cleavage system H <=> Lipoylprotein + AMP + Diphosphate (R12433, EC 6.3.1.20). Catalysed by lipoate---protein ligase: lplA.
* Dihydrolipoate <=> Dihydrolipoyl-AMP. ATP + Dihydrolipoate <=> Dihydrolipoyl-AMP + Diphosphate (R12434). Catalysed by lipoate---protein ligase: lplA.
* Daidzin <=> Daidzein. Daidzin + H2O <=> Daidzein + beta-D-Glucose (R13051, EC 3.2.1.21). Catalysed by beta-glucosidase: unnamed protein product.
* Acyl-[acyl-carrier protein] + Malonyl-[acyl-carrier protein] <=> 3-Oxoacyl-[acyl-carrier protein] + CO2 + Acyl-carrier protein (R02768, EC 2.3.1.179, 2.3.1.41). Catalysed by 3-oxoacyl-[acyl-carrier-protein] synthase I: fabB, unnamed protein product; 3-oxoacyl-[acyl-carrier-protein] synthase II: unnamed protein product.

## Other genes on the map
* atp6 (KPR_0102): highly similar to ATP synthase subunit F0 sector subunit A from Klebsiella pneumoniae strain 342 (sp|B5XZL8) [K02108]
* atpF (KPR_0100): highly similar to ATP synthase F(0) sector subunit B from Klebsiella pneumoniae strain 342 (sp|B5XZM0) [K02109]
* atpE (KPR_0101): highly similar to ATP synthase subunit C from Escherichia coli O55:H7 strain CB9615 - EPEC (tr|D3QWD4) [K02110]
* atpA (KPR_0098): highly similar to F-ATPase subunit alpha from Klebsiella pneumoniae subsp. pneumoniae strain ATCC 700721 - MGH 78578 (sp|A6TG38) [K02111; EC 7.1.2.2, 7.2.2.1]
* atpB (KPR_0096): highly similar to ATP synthase F1 sector subunit beta from Klebsiella pneumoniae subsp. pneumoniae strain ATCC 700721 - MGH 78578 (sp|A6TG36) [K02112; EC 7.1.2.2, 7.2.2.1]
* atpD (KPR_0099): highly similar to ATP synthase F(1) sector subunit D from Klebsiella pneumoniae subsp. pneumoniae strain ATCC 700721 - MGH 78578 (sp|A6TG39) [K02113]
* atpE (KPR_0095): highly similar to ATP synthase epsilon chain from Salmonella typhimurium (sp|P0A1B7) [K02114]
* atpG (KPR_0097): highly similar to ATP synthase F1 sector gamma subunit from Klebsiella pneumoniae subsp. pneumoniae strain ATCC 700721 - MGH 78578 (sp|A6TG37) [K02115]
* cyoC (KPR_4328): highly similar to cytochrome o ubiquinol oxidase subunit 3 from Shigella flexneri (sp|P0ABJ5) [K02299]
* cyoD (KPR_4329): highly similar to cytochrome o ubiquinol oxidase, subunit IV from Escherichia coli O157:H7 str. TW14588 (tr|B6ZQ00) [K02300]
* unnamed protein product (KPR_4169): highly similar to L-fucose mutarotase from Klebsiella pneumoniae subsp. pneumoniae strain ATCC 700721 - MGH 78578 (sp|A6TD85). It belongs to RbsD - FucU transport protein family, according to Pfam (PF05025) [K02431; EC 5.1.3.29]
* nagB (KPR_3880): highly similar to glucosamine-6-phosphate deaminase from Klebsiella pneumoniae subsp. pneumoniae strain ATCC 700721 - MGH 78578 (sp|A6T6C1) [K02564; EC 3.5.99.6]
* waaC (KPR_4950): highly similar to lipopolysaccharide heptosyltransferase 1 from Escherichia coli strain K12 (sp|P24173) [K02841; EC 2.4.99.23]
* waaF (KPR_4951): highly similar to ADP-heptose--LPS heptosyltransferase 2 from Salmonella typhimurium (sp|P37421) [K02843; EC 2.4.99.24]
* wabG (KPR_4944): highly similar to lipopolysaccharide core biosynthesis protein RfaG from Edwardsiella tarda (tr|D4F9Q2) [K02844; EC 2.4.1.-]
* waaQ (KPR_4945): highly similar to putative heptosyl III transferase from Edwardsiella tarda (tr|D0Z948) [K02849; EC 2.4.99.25]
* ftsI (KPR_1016): highly similar to peptidoglycan synthetase (penicillin-binding protein 3) from Escherichia coli O44:H18 (tr|D3H465) [K03587; EC 3.4.16.4]
* ftsI (KPR_3251): highly similar to penicillin-binding protein-3 from Salmonella choleraesuis (tr|Q57NH5) [K03587; EC 3.4.16.4]
* mtgA (KPR_4809): highly similar to monofunctional biosynthetic peptidoglycan transglycosylase from Klebsiella oxytoca (sp|Q48465) [K03814; EC 2.4.99.28]
* ndh (KPR_2146): highly similar to respiratory NADH dehydrogenase 2-cupric reductase from Escherichia coli O7:K1 strain IAI39 - ExPEC (tr|B7NKH0) [K03885; EC 1.6.5.9]
* mrcB (KPR_1095): highly similar to penicillin-binding protein 1B from Escherichia coli O6 (tr|Q8FL20) [K05365; EC 2.4.99.28, 3.4.16.4]
* unnamed protein product (KPR_0702): highly similar to penicillin-binding protein 1A from Escherichia coli O6 (tr|Q8FCV2) [K05366; EC 2.4.99.28, 3.4.16.4]
* pbpC (KPR_1426): highly similar to penicillin-binding protein 1C from Escherichia coli strain K12 (sp|P76577) [K05367; EC 2.4.99.28]
* unnamed protein product (KPR_2413): highly similar to N-terminal region of penicillin-binding protein 2 from Serratia odorifera (tr|D4E673) [K05515; EC 3.4.16.4]
* mrdA (KPR_3908): highly similar to transpeptidase involved in peptidoglycan synthesis (penicillin-binding protein 2) from Escherichia coli strain K12 - MC4100 - BW2952 (tr|C4ZWC2) [K05515; EC 3.4.16.4]
* dacD (KPR_1634): highly similar to D-alanyl-D-alanine carboxypeptidase DacD from Salmonella tiphimurium (sp|P37604) [K07258; EC 3.4.16.4]
* unnamed protein product (KPR_3713): highly similar to D-alanyl-D-alanine carboxypeptidase fraction A from Escherichia coli B354 (tr|D6J8F1) [K07258; EC 3.4.16.4]
* unnamed protein product (KPR_3911): highly similar to serine-type D-Ala-D-Ala carboxypeptidase from Escherichia coli strain ATCC 33849 - DSM 4235 - NCIB 12045 - K12 - DH1 (tr|C9R190) [K07258; EC 3.4.16.4]
* dacB (KPR_4785): highly similar to D-alanyl-D-alanine carboxypeptidase DacB from Escherichia coli strain K12 (sp|P24228|) [K07259; EC 3.4.16.4, 3.4.21.-]
* yhbT (KPR_4760): highly similar to putative uncharacterized protein YhbT from Escherichia coli strain UTI89 - UPEC (tr|Q1R6I4) [K24843]

## Modules complete in this genome
* Valine/isoleucine biosynthesis, pyruvate => valine / 2-oxobutanoate => isoleucine (M00019)
* Serine biosynthesis, glycerate-3P => serine (M00020)
* Cysteine biosynthesis, serine => cysteine (M00021)
* Shikimate pathway, phosphoenolpyruvate + erythrose-4P => chorismate (M00022)
* Tryptophan biosynthesis, chorismate => tryptophan (M00023)
* Phenylalanine biosynthesis, chorismate => phenylpyruvate => phenylalanine (M00024)
* Tyrosine biosynthesis, chorismate => HPP => tyrosine (M00025)
* Riboflavin biosynthesis, plants and bacteria, GTP => riboflavin/FMN/FAD (M00125)
* Tetrahydrofolate biosynthesis, GTP => THF (M00126)
* Fumarate reductase, prokaryotes (M00150)
* C10-C20 isoprenoid biosynthesis, bacteria (M00364)
* Histidine biosynthesis, PRPP => histidine (M00026)
* Ornithine biosynthesis, glutamate => ornithine (M00028)
* Thiamine biosynthesis, prokaryotes, AIR (+ DXP/tyrosine) => TMP/TPP (M00127)
* De novo purine biosynthesis, PRPP + glutamine => IMP (M00048)
* Adenine ribonucleotide biosynthesis, IMP => ADP,ATP (M00049)
* Guanine ribonucleotide biosynthesis, IMP => GDP,GTP (M00050)
* De novo pyrimidine biosynthesis, glutamine (+ PRPP) => UMP (M00051)
* Pyrimidine ribonucleotide biosynthesis, UMP => UDP/UTP,CDP/CTP (M00052)
* Polyamine biosynthesis, arginine => ornithine => putrescine (M00134)
* Deoxyribonucleotide biosynthesis, ADP/GDP/CDP/UDP => dATP/dGTP/dCTP/dUTP (M00053)
* Methionine salvage pathway (M00034)
* beta-Oxidation, acyl-CoA synthesis (M00086)
* Polyamine biosynthesis, arginine => agmatine => putrescine => spermidine (M00133)
* GABA biosynthesis, prokaryotes, putrescine => GABA (M00136)
* KDO2-lipid A biosynthesis, Raetz pathway, LpxL-LpxM type (M00060)
* Glucuronate degradation, glucuronate => pyruvate + glyceraldehyde-3P (M00061)
* CMP-KDO biosynthesis, ribulose-5P => CMP-KDO (M00063)
* ADP-LDmanHep biosynthesis, sedoheptulose-7P => ADP-LDmanHep (M00064)
* Histidine degradation, histidine => N-formiminoglutamate => glutamate (M00045)
* NADH:quinone oxidoreductase, prokaryotes (M00144)
* Succinate dehydrogenase, prokaryotes (M00149)
* Citrate cycle, first carbon oxidation, oxaloacetate => 2-oxoglutarate (M00010)
* Citrate cycle, second carbon oxidation, 2-oxoglutarate => oxaloacetate (M00011)
* Glyoxylate cycle (M00012)
* Glycolysis, core module involving three-carbon compounds (M00002)
* Gluconeogenesis, oxaloacetate => fructose-6P (M00003)
* Pentose phosphate pathway (Pentose phosphate cycle) (M00004)
* PRPP biosynthesis, ribose-5P => PRPP (M00005)
* Pentose phosphate pathway, oxidative phase, glucose-6P => ribulose-5P (M00006)
* Glycolysis (Embden-Meyerhof pathway), glucose => pyruvate (M00001)
* NAD biosynthesis, aspartate => quinolinate => NAD (M00115)
* Menaquinone biosynthesis, chorismate (+ polyprenyl-PP) => menaquinol (M00116)
* Ubiquinone biosynthesis, prokaryotes, chorismate (+ polyprenyl-PP) => ubiquinol (M00117)
* Glutathione biosynthesis, glutamate => glutathione (M00118)
* Pantothenate biosynthesis, valine/L-aspartate => pantothenate (M00119)
* Pentose phosphate pathway, non-oxidative phase, fructose-6P => ribose-5P (M00007)
* Entner-Doudoroff pathway, glucose-6P => glyceraldehyde-3P + pyruvate (M00008)
* Citrate cycle (TCA cycle, Krebs cycle) (M00009)
* Proline biosynthesis, glutamate => proline (M00015)
* Lysine biosynthesis, succinyl-DAP pathway, aspartate => lysine (M00016)
* Methionine biosynthesis, aspartate => homoserine => methionine (M00017)
* Threonine biosynthesis, aspartate => homoserine => threonine (M00018)
* Coenzyme A biosynthesis, pantothenate => CoA (M00120)
* Heme biosynthesis, plants and bacteria, glutamate => heme (M00121)
* Cobalamin biosynthesis, cobyrinate a,c-diamide => cobalamin (M00122)
* Pyridoxal phosphate biosynthesis, erythrose-4P => pyridoxal-P (M00124)
* C5 isoprenoid biosynthesis, non-mevalonate pathway (M00096)
* Assimilatory sulfate reduction, sulfate => H2S (M00176)
* Homoprotocatechuate degradation, homoprotocatechuate => 2-oxohept-3-enedioate (M00533)
* Trans-cinnamate degradation, trans-cinnamate => acetyl-CoA (M00545)
* UDP-Glc biosynthesis, Glc => UDP-Glc (M00549)
* Ascorbate degradation, ascorbate => D-xylulose-5P (M00550)
* Galactonate degradation, De Ley-Doudoroff pathway, galactonate => glycerate-3P (M00552)
* Betaine biosynthesis, choline => betaine (M00555)
* Glycine cleavage system (M00621)
* Galactose degradation, Leloir pathway, galactose => alpha-D-glucose-1P (M00632)
* Und-P-alpha-L-Ara4N biosynthesis, UDP-Glc => UDP-L-Ara4FN => Und-P-alpha-L-Ara4N (M00761)
* Cytochrome o ubiquinol oxidase (M00417)
* Assimilatory nitrate reduction, nitrate => ammonia (M00531)
* UDP-Gal biosynthesis, Gal => UDP-Gal (M00554)
* Dissimilatory nitrate reduction, nitrate => ammonia (M00530)
* Benzoate degradation, benzoate => catechol / methylbenzoate => methylcatechol (M00551)
* Isoleucine biosynthesis, threonine => 2-oxobutanoate => isoleucine (M00570)
* Pimeloyl-ACP biosynthesis, BioC-BioH pathway, malonyl-ACP => pimeloyl-ACP (M00572)
* Galacturonate degradation, bacteria, galacturonate => pyruvate + glyceraldehyde-3P (M00631)
* F-type ATPase, prokaryotes and chloroplasts (M00157)
* Phosphate acetyltransferase-acetate kinase pathway, acetyl-CoA => acetate (M00579)
* Leucine biosynthesis, 2-oxoisovalerate => 2-oxoisocaproate (M00432)
* Fatty acid biosynthesis, elongation (M00083)
* CAM (Crassulacean acid metabolism), dark (M00168)
* Pyruvate oxidation, pyruvate => acetyl-CoA (M00307)
* beta-Oxidation (M00087)
* Phosphatidylethanolamine (PE) biosynthesis, PA => PS => PE (M00093)
* Arginine biosynthesis, ornithine => arginine (M00844)
* Siroheme biosynthesis, glutamyl-tRNA => siroheme (M00846)
* Glycogen degradation, glycogen => glucose-6P (M00855)
* Glycogen biosynthesis, glucose-1P => glycogen/starch (M00854)
* Arginine succinyltransferase pathway, arginine => glutamate (M00879)
* Lipoic acid biosynthesis, plants and bacteria, octanoyl-ACP => dihydrolipoyl-E2/H (M00881)
* Molybdenum cofactor biosynthesis, GTP => molybdenum cofactor (M00880)
* Phenylacetate degradation, phenylaxetate => acetyl-CoA/succinyl-CoA (M00878)
* Pyrimidine deoxyribonucleotide biosynthesis, UDP => dTTP (M00938)
* Pyrimidine degradation, uracil => 3-hydroxypropanoate (M00939)
* Proline degradation, proline => glutamate (M00970)
* UDP-GlcNAc biosynthesis, prokaryotes, Fru-6P => UDP-GlcNAc (M00909)
* Aerobactin biosynthesis, lysine => aerobactin (M00918)
* Thiamine salvage pathway, HMP/HET => TMP (M00899)
* Ubiquinone biosynthesis, O2-independent, prokaryotes, chorismate (+ polyprenyl-PP) => ubiquinol (M00989)
* UDP-MurNAc biosynthesis, Fru-6P => UDP-MurNAc (M00995)
* PreQ1 biosynthesis, GTP => 7-Aminomethyl-7-deazaguanine (M00988)
* UDP-GlcA/GalA biosynthesis, UDP-Glc => UDP-GlcA => UDP-GalA (M00999)
* UDP-ManNAcA biosynthesis, UDP-GlcNAc => UDP-ManNAcA (M01014)
* UDP-Galf biosynthesis, UDP-Glc => UDP-Galf (M01004)
* dTDP-D-Fuc4NAc biosynthesis, Glc-1P => dTDP-D-Fuc4NAc (M01025)
* GDP-Man biosynthesis, Fru-6P => GDP-Man (M01000)

## Related pathways
* Glycolysis / Gluconeogenesis; Citrate cycle (TCA cycle); Pentose phosphate pathway; Pentose and glucuronate interconversions; Fructose and mannose metabolism; Galactose metabolism; Ascorbate and aldarate metabolism; Fatty acid biosynthesis; Fatty acid degradation; Ubiquinone and other terpenoid-quinone biosynthesis; Oxidative phosphorylation; Arginine biosynthesis; Purine metabolism; Pyrimidine metabolism; Alanine, aspartate and glutamate metabolism; Glycine, serine and threonine metabolism; Monobactam biosynthesis; Cysteine and methionine metabolism; Valine, leucine and isoleucine degradation; Valine, leucine and isoleucine biosynthesis; Lysine biosynthesis; Lysine degradation; Arginine and proline metabolism; Carbapenem biosynthesis; Histidine metabolism; Tyrosine metabolism; Phenylalanine metabolism; Chlorocyclohexane and chlorobenzene degradation; Benzoate degradation; Fluorobenzoate degradation; Tryptophan metabolism; Phenylalanine, tyrosine and tryptophan biosynthesis; Novobiocin biosynthesis; beta-Alanine metabolism; Taurine and hypotaurine metabolism; Phosphonate and phosphinate metabolism; Selenocompound metabolism; Cyanoamino acid metabolism; D-Amino acid metabolism; Glutathione metabolism; Starch and sucrose metabolism; Other glycan degradation; Amino sugar and nucleotide sugar metabolism; Streptomycin biosynthesis; Polyketide sugar unit biosynthesis; Acarbose and validamycin biosynthesis; Lipopolysaccharide biosynthesis; O-Antigen nucleotide sugar biosynthesis; O-Antigen repeat unit biosynthesis; Exopolysaccharide biosynthesis; Peptidoglycan biosynthesis; Teichoic acid biosynthesis; Glycerolipid metabolism; Inositol phosphate metabolism; Glycerophospholipid metabolism; Ether lipid metabolism; alpha-Linolenic acid metabolism; Sphingolipid metabolism; Pyruvate metabolism; Dioxin degradation; Xylene degradation; Toluene degradation; Chloroalkane and chloroalkene degradation; Naphthalene degradation; Aminobenzoate degradation; Glyoxylate and dicarboxylate metabolism; Nitrotoluene degradation; Propanoate metabolism; Styrene degradation; Butanoate metabolism; C5-Branched dibasic acid metabolism; One carbon pool by folate; Methane metabolism; Carbon fixation by Calvin cycle; Other carbon fixation pathways; Thiamine metabolism; Riboflavin metabolism; Vitamin B6 metabolism; Nicotinate and nicotinamide metabolism; Pantothenate and CoA biosynthesis; Biotin metabolism; Lipoic acid metabolism; Folate biosynthesis; Porphyrin metabolism; Terpenoid backbone biosynthesis; Pinene, camphor and geraniol degradation; Nitrogen metabolism; Sulfur metabolism; Caprolactam degradation; Degradation of flavonoids; Biosynthesis of various other secondary metabolites; Biosynthesis of various plant secondary metabolites; Biosynthesis of unsaturated fatty acids
